Pathway: Starch and sucrose metabolism - Tardiphaga sp. vice154
KEGG pathway tarv00500
Organism: Tardiphaga sp. vice154 (Prokaryotes > Bacteria > Alphaproteobacteria > Tardiphaga)
The steps and any description are KEGG's general ones. This genome's genes are matched to them by orthology.
Only part of this genome's gene assignments is listed here.
Class: Metabolism > Carbohydrate metabolism

Trehalose biosynthesis, D-glucose-1P => trehalose (module M00565, partly present)
(1) D-Glucose 1-phosphate => ADP-glucose. Reaction R00948.
(2) ADP-glucose => Amylose. ADP-glucose + Amylose <=> ADP + Amylose (R02421, EC 2.4.1.21). Catalysed by starch synthase: glgA (FIU28_08015).
(3) Amylose <=> Starch (R02110, EC 2.4.1.18). Catalysed by 1,4-alpha-glucan branching enzyme: glgB (FIU28_08680).
(4) Starch => Maltodextrin. Starch + n H2O <=> (n+1) Maltodextrin (R11261, EC 3.2.1.68). Catalysed by isoamylase: glgX (FIU28_06665), glgX (FIU28_08675).
(5) Maltodextrin <=> 1-alpha-D-[(1->4)-alpha-D-Glucosyl](n-1)-alpha-D-glucopyranoside (R01824, EC 5.4.99.15). Catalysed by (1->4)-alpha-D-glucan 1-alpha-D-glucosylmutase: treY (FIU28_08665).
(6) 1-alpha-D-[(1->4)-alpha-D-Glucosyl](n-1)-alpha-D-glucopyranoside => alpha,alpha-Trehalose. 1-alpha-D-[(1->4)-alpha-D-Glucosyl](n-1)-alpha-D-glucopyranoside + H2O <=> alpha,alpha-Trehalose + Maltodextrin (R11256, EC 3.2.1.141). Catalysed by maltooligosyltrehalose trehalohydrolase: treZ (FIU28_08670).

Further reactions
* Starch => D-Glucose 1-phosphate. Starch + Orthophosphate <=> Amylose + D-Glucose 1-phosphate (R02111, EC 2.4.1.1). Catalysed by 4-alpha-glucanotransferase: malQ (FIU28_08695).
* D-Glucose 1-phosphate => CDP-glucose. CTP + D-Glucose 1-phosphate <=> Diphosphate + CDP-glucose (R00956, EC 2.7.7.33). Catalysed by glucose-1-phosphate cytidylyltransferase: rfbF (FIU28_19160).
* D-Glucose => D-Glucose 6-phosphate. ATP + D-Glucose <=> ADP + D-Glucose 6-phosphate (R00299, EC 2.7.1.2). Catalysed by glucokinase: glk (FIU28_00505).
* alpha,alpha'-Trehalose 6-phosphate => alpha,alpha-Trehalose. alpha,alpha'-Trehalose 6-phosphate + H2O <=> alpha,alpha-Trehalose + Orthophosphate (R02778, EC 3.1.3.12). Catalysed by trehalose 6-phosphate phosphatase: otsB (FIU28_25970).
* Maltose => D-Glucose + Amylose. Amylose + n D-Glucose <=> n Maltose (R05196, EC 2.4.1.25). Catalysed by 4-alpha-glucanotransferase: malQ.
* UDP-glucose => Cellulose. UDP-glucose + Cellulose <=> UDP + Cellulose (R02889, EC 2.4.1.12). Catalysed by cellulose synthase (UDP-forming): bcsA (FIU28_06425).
